One subsystem of output (mishakula-group/BioEMMA_article), a genome-scale metabolic model of an organism or community that the file does not name: 19 reactions and 20 genes.

reaction | equation | compartment | EC | gene rule | PMID
L-Leucine:2-oxoglutarate aminotransferase | 2-Oxoglutarate + L-Leucine <=> L-Glutamate + 4MOP | cytosol | 2.6.1.6, 2.6.1.42 | BJKHBEAE_00475 or BJKHBEAE_01739 or BJKHBEAE_03046 | -
L-Valine:2-oxoglutarate aminotransferase | 2-Oxoglutarate + L-Valine <=> L-Glutamate + 3-Methyl-2-oxobutanoate | cytosol | 2.6.1.6, 2.6.1.42 | BJKHBEAE_00475 or BJKHBEAE_01739 or BJKHBEAE_03046 | -
L-Isoleucine:2-oxoglutarate aminotransferase | 2-Oxoglutarate + L-Isoleucine <=> L-Glutamate + 3MOP | cytosol | 2.6.1.6, 2.6.1.42 | BJKHBEAE_00475 or BJKHBEAE_01739 or BJKHBEAE_03046 | -
L-3-Amino-isobutanoate:2-oxoglutarate aminotransferase | 2-Oxoglutarate + L-3-Amino-isobutyrate <=> L-Glutamate + 3-Oxo-2-methylpropanoate | cytosol | 2.6.1.22 | BJKHBEAE_00716 or BJKHBEAE_02747 or BJKHBEAE_02898 | -
2-Methyl-3-oxopropanoate:NAD+ oxidoreductase (CoA-propanoylating) | NAD + CoA + 3-Oxo-2-methylpropanoate => CO2 + NADH + Propionyl-CoA | cytosol | 1.2.1.27 | BJKHBEAE_00715 or BJKHBEAE_02900 or BJKHBEAE_02964 or BJKHBEAE_03328 or BJKHBEAE_03393 or BJKHBEAE_03969 or BJKHBEAE_04001 or BJKHBEAE_04169 | -
3-Oxopropanoate:NAD+ oxidoreductase (decarboxylating, CoA-acetylating) | H2O + NAD + CoA + 3-Oxo-2-methylpropanoate => H+ + NADH + H2CO3 + Propionyl-CoA | cytosol | 1.2.1.27 | BJKHBEAE_00715 or BJKHBEAE_02900 or BJKHBEAE_02964 or BJKHBEAE_03328 or BJKHBEAE_03393 or BJKHBEAE_03969 or BJKHBEAE_04001 or BJKHBEAE_04169 | -
(S)-3-methyl-2-oxopentanoate:NAD+ 2-oxidoreductase (CoA-methylbutanoylating) | NAD + CoA + 3MOP => CO2 + NADH + 2-Methylbutyryl-CoA | cytosol | 1.2.1.25 | BJKHBEAE_03640 | -
3-methyl-2-oxobutanoate:NAD+ oxidoreductase (CoA-mehtylpropanoylating) | NAD + CoA + 3-Methyl-2-oxobutanoate => CO2 + NADH + Isobutyryl-CoA | cytosol | 1.2.1.25 | BJKHBEAE_03640 | -
4-methyl-2-oxopentanoate:NAD+ oxidoreductase (CoA-mehtylpropanoylating) | NAD + CoA + 4MOP => CO2 + NADH + Isovaleryl-CoA | cytosol | 1.2.1.25 | BJKHBEAE_03640 | -
(S)-3-Hydroxybutanoyl-CoA hydro-lyase | (S)-3-Hydroxybutyryl-CoA <=> H2O + Crotonyl-CoA | cytosol | 4.2.1.55 | BJKHBEAE_04003 | -
(3R)-3-Hydroxybutanoyl-CoA hydro-lyase | (R)-3-Hydroxybutanoyl-CoA <=> H2O + Crotonyl-CoA | cytosol | 4.2.1.55 | BJKHBEAE_04003 | -
rxn03874 | H2O + H+ + Crotonyl-CoA <=> 3-Hydroxybutanoyl-CoA | cytosol | 4.2.1.55 | BJKHBEAE_04003 | -
rxn02261 | H2O + 3-Hydroxypropanoyl-CoA => 2 H+ + CoA + Hydracrylic acid | cytosol | 3.1.2.4 | BJKHBEAE_04009 | -
3-Hydroxy-2-methylpropanoyl-CoA hydrolase | H2O + 3-Hydroxyisobutyryl-CoA => 2 H+ + CoA + 3-Hydroxyisobutyrate | cytosol | 3.1.2.4 | BJKHBEAE_04009 | -
(S)-3-Hydroxyisobutyryl-CoA hydro-lyase | H2O + Methacrylyl-CoA <=> (S)-3-Hydroxyisobutyryl-CoA | cytosol | 4.2.1.17 | BJKHBEAE_00963 or BJKHBEAE_03119 or BJKHBEAE_04009 | -
(S)-3-Hydroxyisobutyryl-CoA hydrolase | H2O + (S)-3-Hydroxyisobutyryl-CoA => H+ + CoA + 3-Hydroxyisobutyrate | cytosol | 3.1.2.4 | BJKHBEAE_04009 | -
3-Hydroxy-2-methylpropanoyl-CoA hydrolase | H2O + 3-Hydroxyisobutyryl-CoA => 2 H+ + CoA + (2R)-3-hydroxy-2-methylpropanoate | cytosol | 3.1.2.4 | BJKHBEAE_04009 | -
3-Hydroxy-2-methylpropanoate:NAD+ oxidoreductase | NAD + (2R)-3-hydroxy-2-methylpropanoate <=> H+ + NADH + (2S)-2-methyl-3-oxopropanoate | cytosol | 1.1.1.35 | BJKHBEAE_00963 or BJKHBEAE_03119 or BJKHBEAE_04011 | -
(S)-Methylmalonate semialdehyde:NAD+ oxidoreductase (CoA-propanoylating) | NAD + CoA + (2S)-2-methyl-3-oxopropanoate => CO2 + NADH + Propionyl-CoA | cytosol | 1.2.1.27 | BJKHBEAE_00715 or BJKHBEAE_02900 or BJKHBEAE_02964 or BJKHBEAE_03328 or BJKHBEAE_03393 or BJKHBEAE_03969 or BJKHBEAE_04001 or BJKHBEAE_04169 | -

Genes: BJKHBEAE_00715, BJKHBEAE_02900, BJKHBEAE_02964, BJKHBEAE_03328, BJKHBEAE_03393, BJKHBEAE_03969, BJKHBEAE_04001, BJKHBEAE_04169, BJKHBEAE_00475, BJKHBEAE_01739, BJKHBEAE_03046, BJKHBEAE_03640, BJKHBEAE_04003, BJKHBEAE_04009, BJKHBEAE_00716, BJKHBEAE_02747, BJKHBEAE_02898, BJKHBEAE_00963, BJKHBEAE_03119, BJKHBEAE_04011

Subsystem: L-valine degradation I